# Galactose metabolism - Spirosoma sp. SC4-14
KEGG pathway spio00052
Organism: Spirosoma sp. SC4-14 (Prokaryotes > Bacteria > Bacteroidota > Spirosoma)
Derived from the reference map by orthology, which does not show that the pathway is active here.
Only part of this genome's gene assignments is listed here.
Class: Metabolism > Carbohydrate metabolism

Reactions:
  UDP-alpha-D-galactose <=> UDP-glucose. UDP-glucose <=> UDP-alpha-D-galactose (R00291, EC 5.1.3.2). Catalysed by UDP-glucose 4-epimerase: WBJ53_05755.
  D-Tagatose 6-phosphate <=> D-Tagatose 1,6-bisphosphate. D-Tagatose 6-phosphate + ATP <=> D-Tagatose 1,6-bisphosphate + ADP (R03236, EC 2.7.1.11). Catalysed by 6-phosphofructokinase 1: pfkA (WBJ53_24405).
  D-Tagatose 6-phosphate <=> D-Tagatose 1,6-bisphosphate. CTP + D-Tagatose 6-phosphate <=> CDP + D-Tagatose 1,6-bisphosphate (R03237, EC 2.7.1.11). Catalysed by 6-phosphofructokinase 1: pfkA.
  D-Tagatose 6-phosphate <=> D-Tagatose 1,6-bisphosphate. UTP + D-Tagatose 6-phosphate <=> UDP + D-Tagatose 1,6-bisphosphate (R03238, EC 2.7.1.11). Catalysed by 6-phosphofructokinase 1: pfkA.
  D-Tagatose 6-phosphate <=> D-Tagatose 1,6-bisphosphate. ITP + D-Tagatose 6-phosphate <=> IDP + D-Tagatose 1,6-bisphosphate (R03239, EC 2.7.1.11). Catalysed by 6-phosphofructokinase 1: pfkA.
  alpha-D-Glucose <=> alpha-D-Glucose 6-phosphate. ATP + alpha-D-Glucose <=> ADP + alpha-D-Glucose 6-phosphate (R01786, EC 2.7.1.2). Catalysed by glucokinase: WBJ53_09405.
  D-Glucose 1-phosphate <=> alpha-D-Glucose 6-phosphate (R00959, EC 5.4.2.2). Catalysed by phosphoglucomutase: WBJ53_25675.

Modules complete in this genome:
  UDP-Galf biosynthesis, UDP-Glc => UDP-Galf (M01004)
